A KEGG organism pathway
Organism: Helicobacter pylori UM037 (Prokaryotes > Bacteria > Campylobacterota > Helicobacter)
Derived from the reference map by orthology, which does not show that the pathway is active here.

[Reactions]
  L-Methionine => S-Adenosyl-L-methionine. Orthophosphate + Diphosphate + S-Adenosyl-L-methionine <=> ATP + L-Methionine + H2O (R00177, EC 2.5.1.6). Catalysed by S-adenosylmethionine synthetase: K750_07570.
  3-Dehydroshikimate => 3,5-Dehydroshikimate. 3-Dehydroshikimate + NADP+ <=> 3,5-Dehydroshikimate + NADPH + H+ (R12885, EC 1.1.1.25). Catalysed by shikimate dehydrogenase: K750_02195.

This pathway is Biosynthesis of various plant secondary metabolites - Helicobacter pylori UM037.
KEGG pathway hpyi00999
Class: Metabolism > Biosynthesis of other secondary metabolites
